# Metabolic pathways - Brucella vulpis (part 7 of 8)
KEGG pathway bvl01100
Organism: Brucella vulpis (Prokaryotes > Bacteria > Alphaproteobacteria > Brucella)
Genes are placed on KEGG's reference pathway by orthology. The organism may not use every step.

Further reactions
* 1-(5'-Phosphoribosyl)-5-amino-4-imidazolecarboxamide <=> 5-Amino-4-imidazolecarboxyamide. 1-(5'-Phosphoribosyl)-5-amino-4-imidazolecarboxamide + Diphosphate <=> 5-Amino-4-imidazolecarboxyamide + 5-Phospho-alpha-D-ribose 1-diphosphate (R04378, EC 2.4.2.7). Catalysed by adenine phosphoribosyltransferase: apt.
* Hypoxanthine <=> Adenine. Adenine + H2O <=> Hypoxanthine + Ammonia (R01244, EC 3.5.4.2). Catalysed by adenine deaminase: ade (BF3285c2_0188).
* IMP <=> Hypoxanthine. IMP + Diphosphate <=> Hypoxanthine + 5-Phospho-alpha-D-ribose 1-diphosphate (R01132, EC 2.4.2.8). Catalysed by hypoxanthine phosphoribosyltransferase: hpt.
* Dimethylallyl diphosphate <=> tRNA containing 6-isopentenyladenosine. Dimethylallyl diphosphate + tRNA adenine <=> Diphosphate + tRNA containing 6-isopentenyladenosine (R01122, EC 2.5.1.75). Catalysed by tRNA dimethylallyltransferase: miaA (BF3285c1_2201).
* 3-Methyl-2-oxobutanoic acid <=> [Dihydrolipoyllysine-residue (2-methylpropanoyl)transferase] S-(2-methylpropanoyl)dihydrolipoyllysine. 3-Methyl-2-oxobutanoic acid + Enzyme N6-(lipoyl)lysine <=> [Dihydrolipoyllysine-residue (2-methylpropanoyl)transferase] S-(2-methylpropanoyl)dihydrolipoyllysine + CO2 (R01701, EC 1.2.4.4). Catalysed by 2-oxoisovalerate dehydrogenase E1 component subunit alpha: BF3285c2_0069; 2-oxoisovalerate dehydrogenase E1 component subunit beta: BF3285c2_0070; 2-oxoisovalerate dehydrogenase E1 component: BF3285c2_0763.
* 2-Oxobutanoate <=> 2-(alpha-Hydroxypropyl)thiamine diphosphate. 2-Oxobutanoate + Thiamin diphosphate <=> 2-(alpha-Hydroxypropyl)thiamine diphosphate + CO2 (R10996, EC 1.2.4.4). Catalysed by 2-oxoisovalerate dehydrogenase E1 component subunit alpha: BF3285c2_0069; 2-oxoisovalerate dehydrogenase E1 component subunit beta: BF3285c2_0070; 2-oxoisovalerate dehydrogenase E1 component: BF3285c2_0763.
* 2-(alpha-Hydroxypropyl)thiamine diphosphate <=> Enzyme N6-(S-propyldihydrolipoyl)lysine. 2-(alpha-Hydroxypropyl)thiamine diphosphate + Enzyme N6-(lipoyl)lysine <=> Enzyme N6-(S-propyldihydrolipoyl)lysine + Thiamin diphosphate (R10997, EC 1.2.4.4). Catalysed by 2-oxoisovalerate dehydrogenase E1 component subunit alpha: BF3285c2_0069; 2-oxoisovalerate dehydrogenase E1 component subunit beta: BF3285c2_0070; 2-oxoisovalerate dehydrogenase E1 component: BF3285c2_0763.
* (S)-3-Methyl-2-oxopentanoic acid <=> [Dihydrolipoyllysine-residue (2-methylpropanoyl)transferase] S-(2-methylbutanoyl)dihydrolipoyllysine. (S)-3-Methyl-2-oxopentanoic acid + Enzyme N6-(lipoyl)lysine <=> [Dihydrolipoyllysine-residue (2-methylpropanoyl)transferase] S-(2-methylbutanoyl)dihydrolipoyllysine + CO2 (R04225, EC 1.2.4.4). Catalysed by 2-oxoisovalerate dehydrogenase E1 component subunit alpha: BF3285c2_0069; 2-oxoisovalerate dehydrogenase E1 component subunit beta: BF3285c2_0070; 2-oxoisovalerate dehydrogenase E1 component: BF3285c2_0763.
* (S)-2-Methylbutanoyl-CoA <=> [Dihydrolipoyllysine-residue (2-methylpropanoyl)transferase] S-(2-methylbutanoyl)dihydrolipoyllysine. (S)-2-Methylbutanoyl-CoA + Enzyme N6-(dihydrolipoyl)lysine <=> CoA + [Dihydrolipoyllysine-residue (2-methylpropanoyl)transferase] S-(2-methylbutanoyl)dihydrolipoyllysine (R03174, EC 2.3.1.168). Catalysed by 2-oxoisovalerate dehydrogenase E2 component (dihydrolipoyl transacylase): BF3285c2_0071.
* alpha-D-Glucose <=> D-Fructose (R00878, EC 5.3.1.5). Catalysed by xylose isomerase: xylA (BF3285c1_0213).
* D-Fructose <=> D-Fructose 6-phosphate. ATP + D-Fructose <=> ADP + D-Fructose 6-phosphate (R00760, EC 2.7.1.4). Catalysed by fructokinase: BF3285c1_0568.
* D-Fructose 1-phosphate <=> Glycerone phosphate. D-Fructose 1-phosphate <=> Glycerone phosphate + D-Glyceraldehyde (R02568, EC 4.1.2.13). Catalysed by fructose-bisphosphate aldolase, class II: fbaA.
* D-Mannose <=> D-Mannose 6-phosphate. Protein N(pi)-phospho-L-histidine + D-Mannose <=> Protein histidine + D-Mannose 6-phosphate (R02630, EC 2.7.1.191). Catalysed by mannose PTS system EIIA component: BF3285c1_0785.
* alpha-D-Glucose <=> beta-D-Glucose (R01602, EC 5.1.3.3). Catalysed by aldose 1-epimerase: galM.
* beta-D-Glucose <=> beta-D-Glucose 6-phosphate. ATP + beta-D-Glucose <=> ADP + beta-D-Glucose 6-phosphate (R01600, EC 2.7.1.2). Catalysed by glucokinase: glk.
* CTP <=> CMP. CTP + H2O <=> CMP + Diphosphate (R00515, EC 3.6.1.9, 3.6.1.-). Catalysed by nucleoside triphosphate diphosphatase: mazG; nucleoside triphosphate pyrophosphatase: maf-1 (BF3285c1_0435), maf-2 (BF3285c1_0758).
* CMP <=> Cytidine. CMP + H2O <=> Cytidine + Orthophosphate (R00511, EC 3.1.3.5). Catalysed by 5'/3'-nucleotidase: surE.
* CDP <=> CMP. ATP + CMP <=> ADP + CDP (R00512, EC 2.7.4.25). Catalysed by CMP/dCMP kinase: cmk (BF3285c1_0901).
* dCTP <=> dUTP. dCTP + H2O <=> dUTP + Ammonia (R02325, EC 3.5.4.13). Catalysed by dCTP deaminase: BF3285c1_0373.
* dUDP <=> dUMP. ATP + dUMP <=> ADP + dUDP (R02098, EC 2.7.4.9). Catalysed by dTMP kinase: tmk.
* D-Lysine <=> 6-Amino-2-oxohexanoate. D-Lysine + 2-Oxo acid <=> 6-Amino-2-oxohexanoate + D-Amino acid (R02851, EC 2.6.1.21). Catalysed by D-alanine transaminase: BF3285c2_0464.
* L-Serine <=> Dehydroalanine. L-Serine <=> Dehydroalanine + H2O (R00590, EC 4.3.1.17). Catalysed by L-serine dehydratase: sda.
* L-Serine <=> 5,10-Methylenetetrahydromethanopterin. L-Serine + 5,6,7,8-Tetrahydromethanopterin <=> 5,10-Methylenetetrahydromethanopterin + Glycine + H2O (R09099, EC 2.1.2.1). Catalysed by glycine hydroxymethyltransferase: glyA.
* N-Acetyl-D-glucosamine <=> N-Acetyl-alpha-D-glucosamine 1-phosphate. N-Acetyl-D-glucosamine + ATP <=> N-Acetyl-alpha-D-glucosamine 1-phosphate + ADP (R08968, EC 2.7.1.162, 2.7.1.-). Catalysed by N-acetylmuramate 1-kinase: BF3285c1_0789.
* Chitobiose <=> N-Acetyl-D-glucosamine. Chitobiose + H2O <=> 2 N-Acetyl-D-glucosamine (R00022, EC 3.2.1.52). Catalysed by beta-N-acetylhexosaminidase: BF3285c1_1670.
* Uroporphyrinogen I <=> Coproporphyrinogen I. Uroporphyrinogen I <=> Coproporphyrinogen I + 4 CO2 (R04972, EC 4.1.1.37). Catalysed by uroporphyrinogen decarboxylase: hemE.
* Heme <=> Heme O. Heme + H2O + trans,trans-Farnesyl diphosphate <=> Heme O + Diphosphate (R07411, EC 2.5.1.141). Catalysed by heme o synthase: BF3285c1_1361.
* Hydroxyproline <=> L-1-Pyrroline-3-hydroxy-5-carboxylate. Hydroxyproline + NAD+ <=> L-1-Pyrroline-3-hydroxy-5-carboxylate + NADH + H+ (R03291, EC 1.5.1.2). Catalysed by pyrroline-5-carboxylate reductase: proC.
* Hydroxyproline <=> L-1-Pyrroline-3-hydroxy-5-carboxylate. Hydroxyproline + NADP+ <=> L-1-Pyrroline-3-hydroxy-5-carboxylate + NADPH + H+ (R03293, EC 1.5.1.2). Catalysed by pyrroline-5-carboxylate reductase: proC.
* alpha-D-Ribose 1-phosphate <=> D-Ribose 5-phosphate (R01057, EC 5.4.2.2). Catalysed by phosphoglucomutase: pgm.
* UMP <=> UTP. UTP + H2O <=> UMP + Diphosphate (R00662, EC 3.6.1.9, 3.6.1.-). Catalysed by nucleoside triphosphate diphosphatase: mazG; nucleoside triphosphate pyrophosphatase: maf-1, maf-2.
* UMP <=> Uridine. UMP + H2O <=> Uridine + Orthophosphate (R00963, EC 3.1.3.5). Catalysed by 5'/3'-nucleotidase: surE.
* UMP <=> Uracil. UMP + Diphosphate <=> Uracil + 5-Phospho-alpha-D-ribose 1-diphosphate (R00966, EC 2.4.2.9). Catalysed by uracil phosphoribosyltransferase: upp (BF3285c2_0618).
* Thiamin diphosphate <=> Thiamin triphosphate. Thiamin diphosphate + ADP <=> Thiamin triphosphate + AMP (R11319, EC 2.7.4.3). Catalysed by adenylate kinase: adk.
* Inositol 1-phosphate <=> myo-Inositol. Inositol 1-phosphate + H2O <=> myo-Inositol + Orthophosphate (R01185, EC 3.1.3.25). Catalysed by myo-inositol-1(or 4)-monophosphatase: BF3285c1_1149, BF3285c2_0250, BF3285c2_0886.
* myo-Inositol <=> 2,4,6/3,5-Pentahydroxycyclohexanone. myo-Inositol + NAD+ <=> 2,4,6/3,5-Pentahydroxycyclohexanone + NADH + H+ (R01183, EC 1.1.1.18). Catalysed by myo-inositol 2-dehydrogenase / D-chiro-inositol 1-dehydrogenase: BF3285c2_0243.
* 2,4,6/3,5-Pentahydroxycyclohexanone <=> 3D-3,5/4-Trihydroxycyclohexane-1,2-dione. 2,4,6/3,5-Pentahydroxycyclohexanone <=> 3D-3,5/4-Trihydroxycyclohexane-1,2-dione + H2O (R02782, EC 4.2.1.44). Catalysed by inosose dehydratase: iolE (BF3285c2_0247).
* 3D-3,5/4-Trihydroxycyclohexane-1,2-dione <=> 5-Deoxy-D-glucuronate. 3D-3,5/4-Trihydroxycyclohexane-1,2-dione + H2O <=> 5-Deoxy-D-glucuronate (R08603, EC 3.7.1.22). Catalysed by 3D-(3,5/4)-trihydroxycyclohexane-1,2-dione acylhydrolase (decyclizing): BF3285c2_0246.
* 5-Deoxy-D-glucuronate <=> 2-Deoxy-5-keto-D-gluconic acid (R08503, EC 5.3.1.30). Catalysed by 5-deoxy-glucuronate isomerase: iolB (BF3285c2_0248).
* Menaquinone <=> Menaquinol. Menaquinone + H+ + NADH <=> Menaquinol + NAD+ (R02964, EC 1.6.5.2). Catalysed by NAD(P)H dehydrogenase (quinone): wrbA (BF3285c1_1861).
* 4-Hydroxybenzoate <=> 3,4-Dihydroxybenzoate. 4-Hydroxybenzoate + Oxygen + NADPH + H+ <=> 3,4-Dihydroxybenzoate + NADP+ + H2O (R01298, EC 1.14.13.2). Catalysed by p-hydroxybenzoate 3-monooxygenase: pobA (BF3285c2_0174).
* 2-Polyprenyl-6-methoxyphenol <=> 2-Polyprenyl-6-methoxy-1,4-benzoquinone. 2-Polyprenyl-6-methoxyphenol + Oxygen <=> 2-Polyprenyl-6-methoxy-1,4-benzoquinone + H2O (R08773, EC 1.14.13.-). Catalysed by 2-octaprenyl-6-methoxyphenol hydroxylase: BF3285c1_0971, BF3285c2_0105.
* 2-Polyprenyl-6-methoxy-1,4-benzoquinone <=> 2-Polyprenyl-3-methyl-6-methoxy-1,4-benzoquinone. 2-Polyprenyl-6-methoxy-1,4-benzoquinone + S-Adenosyl-L-methionine <=> 2-Polyprenyl-3-methyl-6-methoxy-1,4-benzoquinone + S-Adenosyl-L-homocysteine (R08774). Catalysed by demethylmenaquinone methyltransferase / 2-methoxy-6-polyprenyl-1,4-benzoquinol methylase: ubiE.
* Links Ubiquinol and Ubiquinone. 2 Ubiquinol + Oxygen + 4 H+ <=> 2 Ubiquinone + 2 H2O + 4 H+ (R11325, EC 7.1.1.7). Catalysed by cytochrome bd ubiquinol oxidase subunit I: cydA (BF3285c2_0059); cytochrome bd ubiquinol oxidase subunit II: cydB (BF3285c2_0060).
* Links Ubiquinol and Ubiquinone. 2 Ubiquinol + Oxygen + 8 H+ <=> 2 Ubiquinone + 2 H2O + 8 H+ (R11335, EC 7.1.1.3). Catalysed by cytochrome o ubiquinol oxidase subunit II: cyoA (BF3285c1_0917); cytochrome o ubiquinol oxidase subunit I: BF3285c1_0918.
* Carboxynorspermidine <=> Norspermidine. Carboxynorspermidine <=> Norspermidine + CO2 (R09082, EC 4.1.1.96). Catalysed by carboxynorspermidine decarboxylase: nspC (BF3285c1_0345).
* meso-2,6-Diaminoheptanedioate <=> UDP-N-acetylmuramoyl-L-alanyl-gamma-D-glutamyl-meso-2,6-diaminopimelate. ATP + UDP-N-acetylmuramoyl-L-alanyl-D-glutamate + meso-2,6-Diaminoheptanedioate <=> ADP + Orthophosphate + UDP-N-acetylmuramoyl-L-alanyl-gamma-D-glutamyl-meso-2,6-diaminopimelate (R02788, EC 6.3.2.13). Catalysed by UDP-N-acetylmuramoyl-L-alanyl-D-glutamate--2,6-diaminopimelate ligase: murE (BF3285c1_0033).
* UDP-N-acetylmuramoyl-L-alanyl-gamma-D-glutamyl-meso-2,6-diaminopimelate <=> UDP-N-acetylmuramoyl-L-alanyl-D-glutamyl-6-carboxy-L-lysyl-D-alanyl-D-alanine. ATP + UDP-N-acetylmuramoyl-L-alanyl-gamma-D-glutamyl-meso-2,6-diaminopimelate + D-Alanyl-D-alanine <=> ADP + Orthophosphate + UDP-N-acetylmuramoyl-L-alanyl-D-glutamyl-6-carboxy-L-lysyl-D-alanyl-D-alanine (R04617, EC 6.3.2.10). Catalysed by UDP-N-acetylmuramoyl-tripeptide--D-alanyl-D-alanine ligase: BF3285c1_0032.
* UDP-N-acetylmuramoyl-L-alanyl-D-glutamyl-6-carboxy-L-lysyl-D-alanyl-D-alanine <=> Undecaprenyl-diphospho-N-acetylmuramoyl-L-alanyl-D-glutamyl-meso-2,6-diaminopimeloyl-D-alanyl-D-alanine. UDP-N-acetylmuramoyl-L-alanyl-D-glutamyl-6-carboxy-L-lysyl-D-alanyl-D-alanine + di-trans,poly-cis-Undecaprenyl phosphate <=> UMP + Undecaprenyl-diphospho-N-acetylmuramoyl-L-alanyl-D-glutamyl-meso-2,6-diaminopimeloyl-D-alanyl-D-alanine (R05630, EC 2.7.8.13). Catalysed by phospho-N-acetylmuramoyl-pentapeptide-transferase: mraY (BF3285c1_0031).
* Undecaprenyl-diphospho-N-acetylmuramoyl-L-alanyl-D-glutamyl-meso-2,6-diaminopimeloyl-D-alanyl-D-alanine <=> Undecaprenyl-diphospho-N-acetylmuramoyl-(N-acetylglucosamine)-L-alanyl-D-glutamyl-meso-2,6-diaminopimeloyl-D-alanyl-D-alanine. Undecaprenyl-diphospho-N-acetylmuramoyl-L-alanyl-D-glutamyl-meso-2,6-diaminopimeloyl-D-alanyl-D-alanine + UDP-N-acetyl-alpha-D-glucosamine <=> Undecaprenyl-diphospho-N-acetylmuramoyl-(N-acetylglucosamine)-L-alanyl-D-glutamyl-meso-2,6-diaminopimeloyl-D-alanyl-D-alanine + UDP (R05032, EC 2.4.1.227). Catalysed by UDP-N-acetylglucosamine--N-acetylmuramyl-(pentapeptide) pyrophosphoryl-undecaprenol N-acetylglucosamine transferase: murG (BF3285c1_0028).
* UDP-glucose <=> D-Glucose 1-phosphate. UDP-glucose + H2O <=> UMP + D-Glucose 1-phosphate (R00287, EC 3.6.1.9). Catalysed by nucleoside triphosphate diphosphatase: mazG.
* D-Glucuronolactone <=> D-Glucarate. D-Glucuronolactone + NAD+ + 2 H2O <=> D-Glucarate + NADH + H+ (R02957, EC 1.2.1.3). Catalysed by aldehyde dehydrogenase (NAD+): BF3285c2_0205, BF3285c2_0543.
* 2,5-Dioxopentanoate <=> 2-Oxoglutarate. 2,5-Dioxopentanoate + NAD+ + H2O <=> 2-Oxoglutarate + NADH + H+ (R11768, EC 1.2.1.-). Catalysed by alpha-ketoglutaric semialdehyde dehydrogenase: BF3285c1_0476.
* O-Succinyl-L-homoserine <=> L-Homocysteine. O-Succinyl-L-homoserine + Hydrogen sulfide <=> L-Homocysteine + Succinate (R01288, EC 2.5.1.-). Catalysed by O-succinylhomoserine sulfhydrylase: BF3285c1_0374.
* Indole-3-acetaldehyde <=> Indole-3-acetate. Indole-3-acetaldehyde + NAD+ + H2O <=> Indole-3-acetate + NADH + H+ (R02678, EC 1.2.1.3). Catalysed by aldehyde dehydrogenase (NAD+): BF3285c2_0205, BF3285c2_0543.
* (Indol-3-yl)acetamide <=> Indole-3-acetate. (Indol-3-yl)acetamide + H2O <=> Indole-3-acetate + Ammonia (R03096, EC 3.5.1.4). Catalysed by amidase: BF3285c2_0701.
* 3-Oxoadipyl-CoA <=> 3-Oxoadipate. Succinyl-CoA + 3-Oxoadipate <=> Succinate + 3-Oxoadipyl-CoA (R02990, EC 2.8.3.6). Catalysed by 3-oxoadipate CoA-transferase, alpha subunit: pcaI (BF3285c2_0171); 3-oxoadipate CoA-transferase, beta subunit: pcaJ (BF3285c2_0170).
* 3-Hydroxyanthranilate <=> Cinnavalininate. 2 3-Hydroxyanthranilate + 4 Oxygen <=> Cinnavalininate + 2 Superoxide + 2 Hydrogen peroxide + 2 H+ (R02670, EC 1.11.1.6). Catalysed by catalase: katA (BF3285c2_1009).
* Nicotinate D-ribonucleotide <=> Nicotinate. Nicotinate D-ribonucleotide + Diphosphate + ADP + Orthophosphate <=> Nicotinate + 5-Phospho-alpha-D-ribose 1-diphosphate + ATP + H2O + H+ (R01724, EC 6.3.4.21). Catalysed by nicotinate phosphoribosyltransferase: pncB (BF3285c1_0571).
* Nicotinate <=> Nicotinamide. Nicotinamide + H2O <=> Nicotinate + Ammonia (R01268, EC 3.5.1.19). Catalysed by nicotinamidase/pyrazinamidase: pncA (BF3285c1_0069).
* Nicotinate D-ribonucleotide <=> Deamino-NAD+. Deamino-NAD+ + H2O <=> AMP + Nicotinate D-ribonucleotide (R03004, EC 3.6.1.22, 3.6.1.9). Catalysed by NAD+ diphosphatase: BF3285c1_0912; nucleoside triphosphate diphosphatase: mazG.
* Nicotinate D-ribonucleotide <=> Nicotinate D-ribonucleoside. Nicotinate D-ribonucleotide + H2O <=> Nicotinate D-ribonucleoside + Orthophosphate (R03346, EC 3.1.3.5). Catalysed by 5'/3'-nucleotidase: surE.
* NAD+ <=> NADP+. ATP + NAD+ <=> ADP + NADP+ (R00104, EC 2.7.1.23). Catalysed by NAD+ kinase: ppnK (BF3285c1_1725).
* NAD+ <=> NADP+. NADPH + NAD+ + H+ <=> NADP+ + NADH + H+ (R13176, EC 7.1.1.1). Catalysed by proton-translocating NAD(P)+ transhydrogenase subunit alpha: pntAB (BF3285c2_0501), pntA (BF3285c2_0502); proton-translocating NAD(P)+ transhydrogenase subunit beta: pntB (BF3285c2_0500).
* dGDP <=> dGTP. dGTP + Pyruvate <=> dGDP + Phosphoenolpyruvate (R01858, EC 2.7.1.40). Catalysed by pyruvate kinase: pyk.
* dGDP <=> dGMP. ATP + dGMP <=> ADP + dGDP (R02090, EC 2.7.4.8). Catalysed by guanylate kinase: gmk.
* dCDP <=> dCMP. ATP + dCMP <=> ADP + dCDP (R01665, EC 2.7.4.25). Catalysed by CMP/dCMP kinase: cmk.
* Links Enzyme N6-(lipoyl)lysine + 4-Methyl-2-oxopentanoate and [Dihydrolipoyllysine-residue (2-methylpropanoyl)transferase] S-(3-methylbutanoyl)dihydrolipoyllysine. 4-Methyl-2-oxopentanoate + Enzyme N6-(lipoyl)lysine <=> [Dihydrolipoyllysine-residue (2-methylpropanoyl)transferase] S-(3-methylbutanoyl)dihydrolipoyllysine + CO2 (R01702, EC 1.2.4.4). Catalysed by 2-oxoisovalerate dehydrogenase E1 component subunit alpha: BF3285c2_0069; 2-oxoisovalerate dehydrogenase E1 component subunit beta: BF3285c2_0070; 2-oxoisovalerate dehydrogenase E1 component: BF3285c2_0763.
* L-Alanine <=> D-Alanine (R00401, EC 5.1.1.1). Catalysed by alanine racemase: alr (BF3285c2_0450).
* 2,3-Dihydroxytoluene <=> 2-Hydroxy-6-keto-2,4-heptadienoate. 2,3-Dihydroxytoluene + Oxygen <=> 2-Hydroxy-6-keto-2,4-heptadienoate (R04089, EC 1.13.11.2). Catalysed by catechol 2,3-dioxygenase: BF3285c1_1630.
* 4-Guanidinobutanamide <=> 4-Guanidinobutanoate. 4-Guanidinobutanamide + H2O <=> 4-Guanidinobutanoate + Ammonia (R03180, EC 3.5.1.4). Catalysed by amidase: BF3285c2_0701.
* D-Arginine <=> 5-Guanidino-2-oxopentanoate. D-Arginine + 2-Oxo acid <=> 5-Guanidino-2-oxopentanoate + D-Amino acid (R02924, EC 2.6.1.21). Catalysed by D-alanine transaminase: BF3285c2_0464.
* Indole <=> L-Tryptophan. L-Serine + Indole <=> L-Tryptophan + H2O (R00674, EC 4.2.1.20). Catalysed by tryptophan synthase alpha chain: trpA; tryptophan synthase beta chain: trpB.
* Pyridoxal phosphate <=> Pyridoxamine phosphate. Pyridoxamine phosphate + H2O + Oxygen <=> Pyridoxal phosphate + Ammonia + Hydrogen peroxide (R00277, EC 1.4.3.5). Catalysed by pyridoxamine 5'-phosphate oxidase: pdxH.
* Pyridoxamine phosphate <=> Pyridoxamine. ATP + Pyridoxamine <=> ADP + Pyridoxamine phosphate (R02493, EC 2.7.1.35). Catalysed by pyridoxine kinase: BF3285c1_1041.
* 2-Dehydro-3-deoxy-D-gluconate <=> (4S)-4,6-Dihydroxy-2,5-dioxohexanoate. 2-Dehydro-3-deoxy-D-gluconate + NAD+ <=> (4S)-4,6-Dihydroxy-2,5-dioxohexanoate + NADH + H+ (R01542, EC 1.1.1.127). Catalysed by 2-dehydro-3-deoxy-D-gluconate 5-dehydrogenase: BF3285c2_0508.
* O-Phospho-L-serine <=> L-Cysteine. O-Phospho-L-serine + Hydrogen sulfide <=> L-Cysteine + Orthophosphate (R07274, EC 2.5.1.47). Catalysed by cysteine synthase: BF3285c1_0652, BF3285c1_1866.
* Thiamine <=> 5-(2-Hydroxyethyl)-4-methylthiazole + 4-Amino-5-hydroxymethyl-2-methylpyrimidine. Thiamine + H2O <=> 4-Amino-5-hydroxymethyl-2-methylpyrimidine + 5-(2-Hydroxyethyl)-4-methylthiazole + H+ (R02133, EC 3.5.99.2). Catalysed by thiaminase (transcriptional activator TenA): BF3285c1_0474.
* 4-Amino-5-aminomethyl-2-methylpyrimidine <=> 4-Amino-5-hydroxymethyl-2-methylpyrimidine. 4-Amino-5-aminomethyl-2-methylpyrimidine + H2O <=> 4-Amino-5-hydroxymethyl-2-methylpyrimidine + Ammonia (R09993, EC 3.5.99.2). Catalysed by thiaminase (transcriptional activator TenA): BF3285c1_0474.
* dTTP <=> dTMP. dTTP + H2O <=> dTMP + Diphosphate (R11323, EC 3.6.1.9, 3.6.1.-). Catalysed by nucleoside triphosphate diphosphatase: mazG; nucleoside triphosphate pyrophosphatase: maf-1, maf-2.
* Thymidine <=> dTMP. dTMP + H2O <=> Thymidine + Orthophosphate (R01569, EC 3.1.3.5, 3.1.3.89). Catalysed by 5'/3'-nucleotidase: surE; 5'-nucleotidase: BF3285c1_1464.
* 7,8-Diaminononanoate <=> 8-Amino-7-(carboxyamino)nonanoate. 7,8-Diaminononanoate + CO2 <=> 8-Amino-7-(carboxyamino)nonanoate (R12933, EC 6.3.3.3). Catalysed by dethiobiotin synthetase: bioD.
* 3-Hydroxypimeloyl-CoA <=> 3-Oxopimeloyl-CoA. 3-Hydroxypimeloyl-CoA + NAD+ <=> 3-Oxopimeloyl-CoA + NADH + H+ (R05305, EC 1.1.1.35). Catalysed by 3-hydroxyacyl-CoA dehydrogenase / enoyl-CoA hydratase / 3-hydroxybutyryl-CoA epimerase: BF3285c2_0333.
* Biotin <=> Biotinyl-5'-AMP. ATP + Biotin <=> Diphosphate + Biotinyl-5'-AMP (R01074, EC 6.3.4.15). Catalysed by BirA family transcriptional regulator, biotin operon repressor / biotin---[acetyl-CoA-carboxylase] ligase: BF3285c1_1601.
* Biotinyl-5'-AMP <=> Holo-[carboxylase]. Biotinyl-5'-AMP + Apo-[carboxylase] <=> AMP + Holo-[carboxylase] (R05145, EC 6.3.4.15). Catalysed by BirA family transcriptional regulator, biotin operon repressor / biotin---[acetyl-CoA-carboxylase] ligase: BF3285c1_1601.
* (S)-Ureidoglycine <=> (S)-Ureidoglycolate. (S)-Ureidoglycine + H2O <=> (S)-Ureidoglycolate + Ammonia (R05554, EC 3.5.3.26). Catalysed by (S)-ureidoglycine aminohydrolase: BF3285c1_0333.
* (S)-Ureidoglycolate <=> Urea. (S)-Ureidoglycolate <=> Glyoxylate + Urea (R00776, EC 4.3.2.3). Catalysed by ureidoglycolate lyase: BF3285c1_0249.
* Urea <=> HCO3-. Urea + 2 H2O <=> HCO3- + 2 Ammonia (R13420, EC 3.5.1.5). Catalysed by urease subunit alpha: ureC1 (BF3285c1_0421), ureC2 (BF3285c1_2170); urease subunit beta: BF3285c1_0422, BF3285c1_2169; urease subunit gamma: ureA1 (BF3285c1_0424), ureA2 (BF3285c1_2168).
* HCO3- <=> CO2. HCO3- + H+ <=> CO2 + H2O (R10092, EC 4.2.1.1). Catalysed by carbonic anhydrase: BF3285c1_1042, BF3285c2_0326.
* 4a-Hydroxytetrahydrobiopterin <=> Dihydrobiopterin. 4a-Hydroxytetrahydrobiopterin <=> Dihydrobiopterin + H2O (R04734, EC 4.2.1.96). Catalysed by 4a-hydroxytetrahydrobiopterin dehydratase: phhB (BF3285c1_0956).
* Tetrahydrobiopterin <=> 7,8-Dihydrobiopterin. Tetrahydrobiopterin + NADP+ <=> 7,8-Dihydrobiopterin + NADPH + H+ (R11765, EC 1.5.1.3). Catalysed by dihydrofolate reductase: folA.
* L-Ornithine <=> L-Proline. L-Ornithine <=> L-Proline + Ammonia (R00671, EC 4.3.1.12). Catalysed by ornithine cyclodeaminase: arcB (BF3285c2_0422).
* Reduced FMN <=> Dimethylbenzimidazole. Reduced FMN + Oxygen <=> Dimethylbenzimidazole + D-Erythrose 4-phosphate + H2O (R09083, EC 1.13.11.79). Catalysed by 5,6-dimethylbenzimidazole synthase: BF3285c2_0606.
* Reduced FMN <=> Prenylated FMNH2. Dimethylallyl phosphate + Reduced FMN <=> Prenylated FMNH2 + Orthophosphate (R11225, EC 2.5.1.129). Catalysed by flavin prenyltransferase: BF3285c2_0965, BF3285c2_0966.
* S-(Hydroxymethyl)glutathione <=> S-Formylglutathione. S-(Hydroxymethyl)glutathione + NAD+ <=> S-Formylglutathione + NADH + H+ (R06983, EC 1.1.1.284). Catalysed by S-(hydroxymethyl)glutathione dehydrogenase / alcohol dehydrogenase: BF3285c1_0554.
* S-Formylglutathione <=> Formate. S-Formylglutathione + H2O <=> Formate + Glutathione (R00527, EC 3.1.2.12). Catalysed by S-formylglutathione hydrolase: fghA (BF3285c1_0557).
* Molybdoenzyme molybdenum cofactor <=> Guanylyl molybdenum cofactor. Molybdoenzyme molybdenum cofactor + GTP <=> Guanylyl molybdenum cofactor + Diphosphate (R11581, EC 2.7.7.77). Catalysed by molybdenum cofactor guanylyltransferase: mobA (BF3285c1_1745).
* 5-Oxoproline <=> L-Glutamate. ATP + 5-Oxoproline + 2 H2O <=> ADP + Orthophosphate + L-Glutamate (R00251, EC 3.5.2.9). Catalysed by 5-oxoprolinase (ATP-hydrolysing): BF3285c2_0212.
* Propanoate <=> Propanoyl-CoA. ATP + Propanoate + CoA <=> AMP + Diphosphate + Propanoyl-CoA (R00925, EC 6.2.1.1, 6.2.1.17). Catalysed by acetyl-CoA synthetase: BF3285c1_1058, BF3285c2_0007; propionyl-CoA synthetase: BF3285c1_1130.
* Propanoate <=> Propanoyl-CoA. Acetyl-CoA + Propanoate <=> Acetate + Propanoyl-CoA (R00928, EC 2.8.3.1). Catalysed by propionate CoA-transferase: BF3285c1_0736.
* Propanoate <=> Propanoyl phosphate. ATP + Propanoate <=> ADP + Propanoyl phosphate (R01353, EC 2.7.2.1). Catalysed by acetate kinase: ackA.
* myo-Inositol 4-phosphate <=> myo-Inositol. myo-Inositol 4-phosphate + H2O <=> myo-Inositol + Orthophosphate (R01186, EC 3.1.3.25). Catalysed by myo-inositol-1(or 4)-monophosphatase: BF3285c1_1149, BF3285c2_0250, BF3285c2_0886.
* Glycerone <=> Glycerone phosphate. Phosphoenolpyruvate + Glycerone <=> Pyruvate + Glycerone phosphate (R01012, EC 2.7.1.121). Catalysed by phosphoenolpyruvate---glycerone phosphotransferase subunit DhaK: BF3285c1_1233, BF3285c1_1235; phosphoenolpyruvate---glycerone phosphotransferase subunit DhaL: BF3285c1_1234, BF3285c1_1236.
* 4-Aminobutyraldehyde <=> 4-Aminobutanoate. 4-Aminobutyraldehyde + NADP+ + H2O <=> 4-Aminobutanoate + NADPH + H+ (R01986, EC 1.2.1.3). Catalysed by aldehyde dehydrogenase (NAD+): BF3285c2_0205, BF3285c2_0543.
* 4-Aminobutyraldehyde <=> 4-Aminobutanoate. 4-Aminobutyraldehyde + NAD+ + H2O <=> 4-Aminobutanoate + NADH + H+ (R02549, EC 1.2.1.3). Catalysed by aldehyde dehydrogenase (NAD+): BF3285c2_0205, BF3285c2_0543.
* Carboxyspermidine <=> Spermidine. Carboxyspermidine <=> Spermidine + CO2 (R09081, EC 4.1.1.96). Catalysed by carboxynorspermidine decarboxylase: nspC.
* 3,4-Dihydroxymandelaldehyde <=> 3,4-Dihydroxyphenylethyleneglycol. 3,4-Dihydroxyphenylethyleneglycol + NAD+ <=> 3,4-Dihydroxymandelaldehyde + NADH + H+ (R04880, EC 1.1.1.1). Catalysed by alcohol dehydrogenase: BF3285c1_1646; S-(hydroxymethyl)glutathione dehydrogenase / alcohol dehydrogenase: BF3285c1_0554; alcohol dehydrogenase, propanol-preferring: BF3285c1_0480, BF3285c1_1877.
* Creatinine <=> Creatine. Creatinine + H2O <=> Creatine (R01884, EC 3.5.2.10). Catalysed by creatinine amidohydrolase: BF3285c2_0513.
* L-Glutamate 5-semialdehyde <=> L-Glutamate. L-Glutamate 5-semialdehyde + NAD+ + H2O <=> L-Glutamate + NADH + H+ (R00245, EC 1.2.1.88). Catalysed by RHH-type transcriptional regulator, proline utilization regulon repressor / proline dehydrogenase / delta 1-pyrroline-5-carboxylate dehydrogenase: BF3285c2_0256.
* 3'-Phosphoadenylyl sulfate <=> Adenylyl sulfate. 3'-Phosphoadenylyl sulfate + H2O <=> Adenylyl sulfate + Orthophosphate (R00508, EC 3.1.3.7). Catalysed by 3'(2'), 5'-bisphosphate nucleotidase: BF3285c1_0488.
* D-Galactose <=> D-Galactono-1,4-lactone. D-Galactose + NAD+ <=> D-Galactono-1,4-lactone + NADH + H+ (R01094, EC 1.1.1.48). Catalysed by D-galactose 1-dehydrogenase: BF3285c2_0471.
* D-Galactose <=> D-Galactono-1,4-lactone. D-Galactose + NADP+ <=> D-Galactono-1,4-lactone + NADPH + H+ (R01097, EC 1.1.1.48). Catalysed by D-galactose 1-dehydrogenase: BF3285c2_0471.
* sn-Glycerol 3-phosphate <=> Glycerone phosphate. sn-Glycerol 3-phosphate + NAD+ <=> Glycerone phosphate + NADH + H+ (R00842, EC 1.1.1.94). Catalysed by glycerol-3-phosphate dehydrogenase (NAD(P)+): gpsA (BF3285c1_0982).
* sn-Glycerol 3-phosphate <=> Glycerone phosphate. sn-Glycerol 3-phosphate + NADP+ <=> Glycerone phosphate + NADPH + H+ (R00844, EC 1.1.1.94). Catalysed by glycerol-3-phosphate dehydrogenase (NAD(P)+): gpsA.
* sn-Glycerol 3-phosphate <=> Glycerol. ATP + Glycerol <=> ADP + sn-Glycerol 3-phosphate (R00847, EC 2.7.1.30). Catalysed by glycerol kinase: BF3285c2_1038.
* sn-Glycerol 3-phosphate <=> Glycerone phosphate. sn-Glycerol 3-phosphate + FAD <=> Glycerone phosphate + FADH2 (R00848, EC 1.1.5.3). Catalysed by glycerol-3-phosphate dehydrogenase: glpD (BF3285c1_0483).
* sn-Glycerol 3-phosphate <=> 1-Acyl-sn-glycerol 3-phosphate. Acyl phosphate + sn-Glycerol 3-phosphate <=> 1-Acyl-sn-glycerol 3-phosphate + Orthophosphate (R12241, EC 2.3.1.275). Catalysed by acyl phosphate:glycerol-3-phosphate acyltransferase: BF3285c2_0135.
* 1,2-Diacyl-sn-glycerol <=> Phosphatidate. ATP + 1,2-Diacyl-sn-glycerol <=> ADP + Phosphatidate (R02240, EC 2.7.1.107). Catalysed by diacylglycerol kinase (ATP): dgkA (BF3285c1_1824).
* N-Acetyl-D-glucosamine 6-phosphate <=> D-Glucosamine 6-phosphate. N-Acetyl-D-glucosamine 6-phosphate + H2O <=> D-Glucosamine 6-phosphate + Acetate (R02059, EC 3.5.1.25). Catalysed by N-acetylglucosamine-6-phosphate deacetylase: nagA (BF3285c2_0435).
* Taurocholate <=> Cholic acid. Taurocholate + H2O <=> Cholic acid + Taurine (R02797, EC 3.5.1.24). Catalysed by choloylglycine hydrolase: BF3285c1_0073.
* Glycocholate <=> Cholic acid. Glycocholate + H2O <=> Cholic acid + Glycine (R05835, EC 3.5.1.24). Catalysed by choloylglycine hydrolase: BF3285c1_0073.
